Transport [c, ce] in Saccharomyces cerevisiae S288C
Subsystem of The Consensus Genome-Scale Metabolic Model of Yeast (hongzhonglu/digital_cell_course), a genome-scale metabolic model of Saccharomyces cerevisiae S288C. It holds 31 reactions and 8 genes.

reaction | equation | compartment | EC | gene rule | PMID
r_1543: (1->3)-beta-D-glucan transport | (1->3)-beta-D-glucan [cell envelope] <-> (1->3)-beta-D-glucan [cytoplasm] | several | - | - | -
r_1684: choline transport | choline [cell envelope] <-> choline [cytoplasm] | several | - | HNM1 [YGL077C] or PNS1 [YOR161C] | -
r_3601: ATP transport, cytoplasm-cell envelope | ATP [cytoplasm] <-> ATP [cell envelope] | several | - | - | -
r_3602: ADP transport, cytoplasm-cell envelope | ADP [cytoplasm] <-> ADP [cell envelope] | several | - | - | -
r_3603: H+ transport, cytoplasm-cell envelope | H+ [cytoplasm] <-> H+ [cell envelope] | several | - | - | -
r_3604: H2O transport, cytoplasm-cell envelope | H2O [cytoplasm] <-> H2O [cell envelope] | several | - | AQY2 [YLL052C] or YLL053C or AQY1 [YPR192W] | -
r_3605: phosphate transport, cytoplasm-cell envelope | phosphate [cytoplasm] <-> phosphate [cell envelope] | several | - | PHO87 [YCR037C] or PHO90 [YJL198W] or PHO84 [YML123C] | -
r_3608: palmitate transport, cell envelope-cytoplasm | palmitate [cell envelope] <-> palmitate [cytoplasm] | several | - | - | -
r_3609: palmitoleate transport, cell envelope-cytoplasm | palmitoleate [cell envelope] <-> palmitoleate [cytoplasm] | several | - | - | -
r_3610: stearate transport, cell envelope-cytoplasm | stearate [cell envelope] <-> stearate [cytoplasm] | several | - | - | -
r_3611: oleate transport, cell envelope-cytoplasm | oleate [cell envelope] <-> oleate [cytoplasm] | several | - | - | -
r_3612: icosanoyl-CoA transport, cell envelope-cytoplasm | icosanoyl-CoA [cell envelope] <-> icosanoyl-CoA [cytoplasm] | several | - | - | -
r_3613: docosanoyl-CoA transport, cell envelope-cytoplasm | docosanoyl-CoA [cell envelope] <-> docosanoyl-CoA [cytoplasm] | several | - | - | -
r_3614: tetracosanoyl-CoA transport, cell envelope-cytoplasm | tetracosanoyl-CoA [cell envelope] <-> tetracosanoyl-CoA [cytoplasm] | several | - | - | -
r_3615: hexacosanoyl-CoA transport, cell envelope-cytoplasm | hexacosanoyl-CoA [cell envelope] <-> hexacosanoyl-CoA [cytoplasm] | several | - | - | -
r_3616: 1-phosphatidyl-1D-myo-inositol 4,5-bisphosphate (1-16:0, 2-16:1) transport, cell envelope-cytoplasm | 1-phosphatidyl-1D-myo-inositol 4,5-bisphosphate (1-16:0, 2-16:1) [cell envelope] <-> 1-phosphatidyl-1D-myo-inositol 4,5-bisphosphate (1-16:0, 2-16:1) [cytoplasm] | several | - | - | -
r_3617: 1-phosphatidyl-1D-myo-inositol 4,5-bisphosphate (1-16:1, 2-16:1) transport, cell envelope-cytoplasm | 1-phosphatidyl-1D-myo-inositol 4,5-bisphosphate (1-16:1, 2-16:1) [cell envelope] <-> 1-phosphatidyl-1D-myo-inositol 4,5-bisphosphate (1-16:1, 2-16:1) [cytoplasm] | several | - | - | -
r_3618: 1-phosphatidyl-1D-myo-inositol 4,5-bisphosphate (1-18:0, 2-16:1) transport, cell envelope-cytoplasm | 1-phosphatidyl-1D-myo-inositol 4,5-bisphosphate (1-18:0, 2-16:1) [cell envelope] <-> 1-phosphatidyl-1D-myo-inositol 4,5-bisphosphate (1-18:0, 2-16:1) [cytoplasm] | several | - | - | -
r_3619: 1-phosphatidyl-1D-myo-inositol 4,5-bisphosphate (1-18:1, 2-16:1) transport, cell envelope-cytoplasm | 1-phosphatidyl-1D-myo-inositol 4,5-bisphosphate (1-18:1, 2-16:1) [cell envelope] <-> 1-phosphatidyl-1D-myo-inositol 4,5-bisphosphate (1-18:1, 2-16:1) [cytoplasm] | several | - | - | -
r_3620: 1-phosphatidyl-1D-myo-inositol 4,5-bisphosphate (1-16:0, 2-18:1) transport, cell envelope-cytoplasm | 1-phosphatidyl-1D-myo-inositol 4,5-bisphosphate (1-16:0, 2-18:1) [cell envelope] <-> 1-phosphatidyl-1D-myo-inositol 4,5-bisphosphate (1-16:0, 2-18:1) [cytoplasm] | several | - | - | -
r_3621: 1-phosphatidyl-1D-myo-inositol 4,5-bisphosphate (1-16:1, 2-18:1) transport, cell envelope-cytoplasm | 1-phosphatidyl-1D-myo-inositol 4,5-bisphosphate (1-16:1, 2-18:1) [cell envelope] <-> 1-phosphatidyl-1D-myo-inositol 4,5-bisphosphate (1-16:1, 2-18:1) [cytoplasm] | several | - | - | -
r_3622: 1-phosphatidyl-1D-myo-inositol 4,5-bisphosphate (1-18:0, 2-18:1) transport, cell envelope-cytoplasm | 1-phosphatidyl-1D-myo-inositol 4,5-bisphosphate (1-18:0, 2-18:1) [cell envelope] <-> 1-phosphatidyl-1D-myo-inositol 4,5-bisphosphate (1-18:0, 2-18:1) [cytoplasm] | several | - | - | -
r_3623: 1-phosphatidyl-1D-myo-inositol 4,5-bisphosphate (1-18:1, 2-18:1) transport, cell envelope-cytoplasm | 1-phosphatidyl-1D-myo-inositol 4,5-bisphosphate (1-18:1, 2-18:1) [cell envelope] <-> 1-phosphatidyl-1D-myo-inositol 4,5-bisphosphate (1-18:1, 2-18:1) [cytoplasm] | several | - | - | -
r_3624: 1-phosphatidyl-1D-myo-inositol 4-phosphate (1-16:0, 2-16:1) transport, cell envelope-cytoplasm | 1-phosphatidyl-1D-myo-inositol 4-phosphate (1-16:0, 2-16:1) [cell envelope] <-> 1-phosphatidyl-1D-myo-inositol 4-phosphate (1-16:0, 2-16:1) [cytoplasm] | several | - | - | -
r_3625: 1-phosphatidyl-1D-myo-inositol 4-phosphate (1-16:1, 2-16:1) transport, cell envelope-cytoplasm | 1-phosphatidyl-1D-myo-inositol 4-phosphate (1-16:1, 2-16:1) [cell envelope] <-> 1-phosphatidyl-1D-myo-inositol 4-phosphate (1-16:1, 2-16:1) [cytoplasm] | several | - | - | -
r_3626: 1-phosphatidyl-1D-myo-inositol 4-phosphate (1-18:0, 2-16:1) transport, cell envelope-cytoplasm | 1-phosphatidyl-1D-myo-inositol 4-phosphate (1-18:0, 2-16:1) [cell envelope] <-> 1-phosphatidyl-1D-myo-inositol 4-phosphate (1-18:0, 2-16:1) [cytoplasm] | several | - | - | -
r_3627: 1-phosphatidyl-1D-myo-inositol 4-phosphate (1-18:1, 2-16:1) transport, cell envelope-cytoplasm | 1-phosphatidyl-1D-myo-inositol 4-phosphate (1-18:1, 2-16:1) [cell envelope] <-> 1-phosphatidyl-1D-myo-inositol 4-phosphate (1-18:1, 2-16:1) [cytoplasm] | several | - | - | -
r_3628: 1-phosphatidyl-1D-myo-inositol 4-phosphate (1-16:0, 2-18:1) transport, cell envelope-cytoplasm | 1-phosphatidyl-1D-myo-inositol 4-phosphate (1-16:0, 2-18:1) [cell envelope] <-> 1-phosphatidyl-1D-myo-inositol 4-phosphate (1-16:0, 2-18:1) [cytoplasm] | several | - | - | -
r_3629: 1-phosphatidyl-1D-myo-inositol 4-phosphate (1-16:1, 2-18:1) transport, cell envelope-cytoplasm | 1-phosphatidyl-1D-myo-inositol 4-phosphate (1-16:1, 2-18:1) [cell envelope] <-> 1-phosphatidyl-1D-myo-inositol 4-phosphate (1-16:1, 2-18:1) [cytoplasm] | several | - | - | -
r_3630: 1-phosphatidyl-1D-myo-inositol 4-phosphate (1-18:0, 2-18:1) transport, cell envelope-cytoplasm | 1-phosphatidyl-1D-myo-inositol 4-phosphate (1-18:0, 2-18:1) [cell envelope] <-> 1-phosphatidyl-1D-myo-inositol 4-phosphate (1-18:0, 2-18:1) [cytoplasm] | several | - | - | -
r_3631: 1-phosphatidyl-1D-myo-inositol 4-phosphate (1-18:1, 2-18:1) transport, cell envelope-cytoplasm | 1-phosphatidyl-1D-myo-inositol 4-phosphate (1-18:1, 2-18:1) [cell envelope] <-> 1-phosphatidyl-1D-myo-inositol 4-phosphate (1-18:1, 2-18:1) [cytoplasm] | several | - | - | -

Genes: HNM1, PNS1, AQY2, YLL053C, AQY1, PHO87, PHO90, PHO84